Pathway: Phenylalanine, tyrosine and tryptophan biosynthesis - Mycobacterium sp. JLS
KEGG pathway mjl00400
Organism: Mycobacterium sp. JLS (Prokaryotes > Bacteria > Actinomycetota > Mycobacterium)
Derived from the reference map by orthology, which does not show that the pathway is active here.
Class: Metabolism > Amino acid metabolism

[Shikimate pathway, phosphoenolpyruvate + erythrose-4P => chorismate (module M00022, complete in this genome)]
(1) Phosphoenolpyruvate + D-Erythrose 4-phosphate => 2-Dehydro-3-deoxy-D-arabino-heptonate 7-phosphate. Phosphoenolpyruvate + D-Erythrose 4-phosphate + H2O <=> 2-Dehydro-3-deoxy-D-arabino-heptonate 7-phosphate + Orthophosphate (R01826, EC 2.5.1.54). Catalysed by 3-deoxy-7-phosphoheptulonate synthase: Mjls_3284, Mjls_1188.
(2) 2-Dehydro-3-deoxy-D-arabino-heptonate 7-phosphate => 3-Dehydroquinate. 2-Dehydro-3-deoxy-D-arabino-heptonate 7-phosphate <=> 3-Dehydroquinate + Orthophosphate (R03083, EC 4.2.3.4). Catalysed by 3-dehydroquinate synthase: Mjls_2395.
(3) 3-Dehydroquinate <=> 3-Dehydroshikimate. 3-Dehydroquinate <=> 3-Dehydroshikimate + H2O (R03084, EC 4.2.1.10). Catalysed by 3-dehydroquinate dehydratase II: Mjls_2396.
(4) 3-Dehydroshikimate <=> Shikimate. Shikimate + NADP+ <=> 3-Dehydroshikimate + NADPH + H+ (R02413, EC 1.1.1.25). Catalysed by shikimate dehydrogenase: Mjls_4662.
(5) Shikimate => Shikimate 3-phosphate. ATP + Shikimate <=> ADP + Shikimate 3-phosphate (R02412, EC 2.7.1.71). Catalysed by shikimate kinase: Mjls_2394.
(6) Shikimate 3-phosphate <=> 5-O-(1-Carboxyvinyl)-3-phosphoshikimate. Phosphoenolpyruvate + Shikimate 3-phosphate <=> Orthophosphate + 5-O-(1-Carboxyvinyl)-3-phosphoshikimate (R03460, EC 2.5.1.19). Catalysed by 3-phosphoshikimate 1-carboxyvinyltransferase: Mjls_1396.
(7) 5-O-(1-Carboxyvinyl)-3-phosphoshikimate => Chorismate. 5-O-(1-Carboxyvinyl)-3-phosphoshikimate <=> Chorismate + Orthophosphate (R01714, EC 4.2.3.5). Catalysed by chorismate synthase: Mjls_2393.

[Tryptophan biosynthesis, chorismate => tryptophan (module M00023, partly present)]
(1) Chorismate => Anthranilate. Chorismate + Ammonia <=> Anthranilate + Pyruvate + H2O (R00985, EC 4.1.3.27). Catalysed by anthranilate synthase component I: Mjls_3069. Alternatively: Chorismate + L-Glutamine <=> Anthranilate + Pyruvate + L-Glutamate (R00986, EC 4.1.3.27). Catalysed by anthranilate synthase component I: Mjls_3069.
(2) Anthranilate <=> N-(5-Phospho-D-ribosyl)anthranilate. N-(5-Phospho-D-ribosyl)anthranilate + Diphosphate <=> Anthranilate + 5-Phospho-alpha-D-ribose 1-diphosphate (R01073, EC 2.4.2.18). Catalysed by anthranilate phosphoribosyltransferase: Mjls_3301.
(3) N-(5-Phospho-D-ribosyl)anthranilate <=> 1-(2-Carboxyphenylamino)-1-deoxy-D-ribulose 5-phosphate (R03509, EC 5.3.1.24). Catalysed by phosphoribosyl isomerase A: Mjls_3075.
(4) 1-(2-Carboxyphenylamino)-1-deoxy-D-ribulose 5-phosphate <=> Indoleglycerol phosphate. 1-(2-Carboxyphenylamino)-1-deoxy-D-ribulose 5-phosphate <=> Indoleglycerol phosphate + CO2 + H2O (R03508, EC 4.1.1.48). Catalysed by indole-3-glycerol phosphate synthase: Mjls_3067.
(5) Indoleglycerol phosphate <=> L-Tryptophan. L-Serine + Indoleglycerol phosphate <=> L-Tryptophan + D-Glyceraldehyde 3-phosphate + H2O (R02722, EC 4.2.1.20). Catalysed by tryptophan synthase alpha chain: Mjls_3065; tryptophan synthase beta chain: Mjls_3066; tryptophan synthase beta chain: Mjls_2628.

[Phenylalanine biosynthesis, chorismate => phenylpyruvate => phenylalanine (module M00024, partly present)]
(1) Chorismate <=> Prephenate (R01715, EC 5.4.99.5). Catalysed by chorismate mutase: Mjls_2767, Mjls_4711.
(2) Prephenate => Phenylpyruvate. Prephenate <=> Phenylpyruvate + H2O + CO2 (R01373, EC 4.2.1.51). Catalysed by prephenate dehydratase: Mjls_5415.
(3) Phenylpyruvate <=> L-Phenylalanine. L-Phenylalanine + 2-Oxoglutarate <=> Phenylpyruvate + L-Glutamate (R00694, EC 2.6.1.9). Catalysed by histidinol-phosphate aminotransferase: Mjls_3078, Mjls_2950, Mjls_5363, Mjls_3356.

[Tyrosine biosynthesis, chorismate => HPP => tyrosine (module M00025, partly present)]
(1) Chorismate <=> Prephenate. Reaction R01715 (Mjls_2767, Mjls_4711), as in step 1 of module M00024.
(2) Prephenate <=> 3-(4-Hydroxyphenyl)pyruvate. Prephenate + NAD+ <=> 3-(4-Hydroxyphenyl)pyruvate + CO2 + NADH + H+ (R01728, EC 1.3.1.12). Catalysed by prephenate dehydrogenase: Mjls_5343.
(3) 3-(4-Hydroxyphenyl)pyruvate <=> L-Tyrosine. L-Tyrosine + 2-Oxoglutarate <=> 3-(4-Hydroxyphenyl)pyruvate + L-Glutamate (R00734, EC 2.6.1.9). Catalysed by histidinol-phosphate aminotransferase: Mjls_3078, Mjls_2950, Mjls_5363, Mjls_3356.

[Further reactions]
- L-Arogenate => L-Phenylalanine. L-Arogenate <=> L-Phenylalanine + H2O + CO2 (R00691, EC 4.2.1.51). Catalysed by prephenate dehydratase: Mjls_5415.
- Indoleglycerol phosphate <=> Indole. Indoleglycerol phosphate <=> Indole + D-Glyceraldehyde 3-phosphate (R02340, EC 4.2.1.20). Catalysed by tryptophan synthase alpha chain: Mjls_3065; tryptophan synthase beta chain: Mjls_3066; tryptophan synthase beta chain: Mjls_2628.
- Indole => L-Tryptophan. L-Serine + Indole <=> L-Tryptophan + H2O (R00674, EC 4.2.1.20). Catalysed by tryptophan synthase alpha chain: Mjls_3065; tryptophan synthase beta chain: Mjls_3066; tryptophan synthase beta chain: Mjls_2628.

[Modules complete in this genome]
- Shikimate pathway, phosphoenolpyruvate + erythrose-4P => chorismate (M00022)
